Glycolysis-Gluconeogenesis in an organism or community that the file does not name
Subsystem of Lla_GSM (Fxe/biomodels), a genome-scale metabolic model of an organism or community that the file does not name. It holds 24 reactions.

reaction | equation | compartment | EC | gene rule | PMID
xylM_5: xylM | maltose <=> beta-maltose | cytoplasm | - | - | -
xylM_4: xylM | lactose <=> beta-lactose | cytoplasm | - | - | -
xylM_3: xylM | L-arabinose <=> beta-L-arabinose | cytoplasm | - | - | -
xylM_2: xylM | D-xylose <=> beta-D-xylose | cytoplasm | - | - | -
pgmB_1: pgmB | beta-D-glucose 1-phosphate <=> beta-D-glucose 6-phosphate | cytoplasm | - | - | -
bglA_1: bglA | H2O + 6-phospho-beta-D-glucoside-(1,4)-D-glucose => D-glucose 6-phosphate + D-glucose | cytoplasm | - | - | -
glk_1: glk | ATP + D-glucose => ADP + D-glucose 6-phosphate | cytoplasm | - | - | -
pgiA_1: pgiA | D-glucose 6-phosphate <=> D-fructose 6-phosphate | cytoplasm | - | - | -
pfk_1: pfk | ATP + D-fructose 6-phosphate => D-fructose 1,6-bisphosphate + ADP | cytoplasm | - | - | -
fbp_1: fbp | D-fructose 1,6-bisphosphate + H2O => D-fructose 6-phosphate + phosphate | cytoplasm | - | - | -
fbaA_1: fbaA | D-fructose 1,6-bisphosphate <=> glycerone phosphate + D-glyceraldehyde 3-phosphate | cytoplasm | - | - | -
gapB_1: gapB | D-glyceraldehyde 3-phosphate + NAD(+) + phosphate <=> H(+) + NADH + 3-phospho-D-glyceroyl phosphate | cytoplasm | - | - | -
pgk_1: pgk | ADP + 3-phospho-D-glyceroyl phosphate <=> ATP + 3-phospho-D-glycerate | cytoplasm | - | - | -
yrjI_1: yrjI | 3-phospho-D-glycerate <=> 2-phospho-D-glycerate | cytoplasm | - | - | -
yjhF_1: yjhF | 3-phospho-D-glycerate <=> 2-phospho-D-glycerate | cytoplasm | - | - | -
enoA_1: enoA | 2-phospho-D-glycerate <=> H2O + phosphoenolpyruvate | cytoplasm | - | - | -
enoB_1: enoB | 2-phospho-D-glycerate <=> H2O + phosphoenolpyruvate | cytoplasm | - | - | -
pyk_1: pyk | ADP + phosphoenolpyruvate => pyruvate + ATP | cytoplasm | - | - | -
pmg_1: pmg | 3-phospho-D-glycerate <=> 2-phospho-D-glycerate | cytoplasm | - | - | -
gapA_1: gapA | D-glyceraldehyde 3-phosphate + NAD(+) + phosphate <=> H(+) + NADH + 3-phospho-D-glyceroyl phosphate | cytoplasm | - | - | -
tpiA_1: tpiA | glycerone phosphate <=> D-glyceraldehyde 3-phosphate | cytoplasm | - | - | -
xylM_1: xylM | D-glucose <=> beta-D-glucose | cytoplasm | - | - | -
bglA_3: bglA | arbutin 6-phosphate + H2O => hydroquinone + beta-D-glucose 6-phosphate | cytoplasm | - | - | -
bglA_2: bglA | H2O + salicin 6-phosphate => 2-(hydroxymethyl)phenol + beta-D-glucose 6-phosphate | cytoplasm | - | - | -